Phenylalanine metabolism in Clostridium sp. CAG:1024
Subsystem of 1262770.0 (lanl/friendlyNets), a genome-scale metabolic model of Clostridium sp. CAG:1024. It holds 3 reactions and 6 genes.
The model file names no subsystems; reactions are grouped by the subsystem or pathway that their identifiers have in BiGG, VMH, KEGG or MetaCyc, so a group may be only a fragment of its pathway.

reaction | equation | compartment | EC | gene rule | PMID
acetaldehyde:NAD+ oxidoreductase (CoA-acetylating) | Acetaldehyde + NAD + CoA ⇌ NADH + Acetyl-CoA + H+ | cytosol | 1.2.1.10 | CCX41758.1 or CCX41757.1 or CCX41758.1 or CCX41757.1 or CCX42024.1 | -
4-hydroxy-2-oxopentanoate pyruvate-lyase (acetaldehyde-forming) | Pyruvate + Acetaldehyde ⇌ 4-Hydroxy-2-oxovalerate | cytosol | 4.1.3.39 | CCX41444.1 | -
L-Phenylalanine:2-oxoglutarate aminotransferase | 2-Oxoglutarate + L-Phenylalanine ⇌ Phenylpyruvate + L-Glutamate | cytosol | 2.6.1.1, 2.6.1.5, 2.6.1.57 | CCX41354.1 or CCX42525.1 | -

Genes: CCX41758.1, CCX41757.1, CCX42024.1, CCX41444.1, CCX41354.1, CCX42525.1